NAD metabolism in Homo sapiens
Subsystem of reconA (resendislab/Modeling_Heterogeneity_Cancer_Metabolism_MICOM), a genome-scale metabolic model of Homo sapiens. It holds 3 reactions and 3 genes.

reaction | equation | compartment | EC | gene rule | PMID
NICRNS: Nicotinate D-ribonucleotide synthase (ATP) | ATP(4-) + D-ribosylnicotinate => ADP(3-) + proton + nicotinate D-ribonucleotide(2-) | cytoplasm | 2.7.1.173 | - | -
r0391: Nicotinate D-ribonucleotide:pyrophosphate phosphoribosyltransferase Nicotinate and nicotinamide metabolism EC:2.4.2.11 | diphosphate(3-) + nicotinate D-ribonucleotide(2-) <=> proton + 5-O-phosphonato-alpha-D-ribofuranosyl diphosphate(5-) + nicotinic acid | cytoplasm | 2.4.2.11 | NAPRT or QPRT | 17604275
NP1: nucleotide phosphatase | proton + nicotinic acid + alpha-D-ribose 1-phosphate(2-) => hydrogenphosphate + D-ribosylnicotinate | cytoplasm | 3.4.2.1 | PNP | -